Cardiolipin Biosynthesis CL(i-12:0/a-25:0/i-21:0/i-18:0) (SMP0051019, PW051927)

Organism: Homo sapiens
Category: Disease

Description:
Cardiolipin (CL) is an important component of the inner mitochondrial membrane where it constitutes about 20% of the total lipid composition. It is essential for the optimal function of numerous enzymes that are involved in mitochondrial energy metabolism. (Wikipedia) Cardiolipin biosynthesis occurs mainly in the mitochondria, but there also exists an alternative synthesis route for CDP-diacylglycerol that takes place in the endoplasmic reticulum. This second route may supplement this pathway. All membrane-localized enzymes are coloured dark green in the image. First, dihydroxyacetone phosphate (or glycerone phosphate) from glycolysis is used by the cytosolic enzyme glycerol-3-phosphate dehydrogenase [NAD(+)] to synthesize sn-glycerol 3-phosphate. Second, the mitochondrial outer membrane enzyme glycerol-3-phosphate acyltransferase esterifies an acyl-group to the sn-1 position of sn-glycerol 3-phosphate to form 1-acyl-sn-glycerol 3-phosphate (lysophosphatidic acid or LPA). Third, the enzyme 1-acyl-sn-glycerol-3-phosphate acyltransferase converts LPA into phosphatidic acid (PA or 1,2-diacyl-sn-glycerol 3-phosphate) by esterifying an acyl-group to the sn-2 position of the glycerol backbone. PA is then transferred to the inner mitochondrial membrane to continue cardiolipin synthesis. Fourth, magnesium-dependent phosphatidate cytidylyltransferase catalyzes the conversion of PA into CDP-diacylglycerol. Fifth, CDP-diacylglycerol--glycerol-3-phosphate 3-phosphatidyltransferase synthesizes phosphatidylglycerophosphate (PGP). Sixth, phosphatidylglycerophosphatase and protein-tyrosine phosphatase dephosphorylates PGP to form phosphatidylglycerol (PG). Last, cardiolipin synthase catalyzes the synthesis of cardiolipin by transferring a phosphatidyl group from a second CDP-diacylglycerol to PG. It requires a divalent metal cation cofactor. Newly synthesized cardiolipins undergo remodeling, a process carried out by the enzyme tafazzin. A mutated tafazzin gene disrupts this post-synthetic remodeling and causes Barth syndrome (BTHS), an X-linked human disease (PMID: 16973164). BTHS patients seem to lack acyl specificity and consequently, many potential cardiolipin species can exist (PMID: 16226238).

Steps:
1. NADH + Dihydroxyacetone phosphate + Hydrogen Ion => NAD + Glycerol 3-phosphate; catalyst: Glycerol-3-phosphate dehydrogenase [NAD(+)], cytoplasmic (GPD1)
2. Isododecanoyl-CoA + Glycerol 3-phosphate => Coenzyme A + LPA(i-12:0/0:0); catalyst: Glycerol-3-phosphate acyltransferase 1, mitochondrial (GPAM)
3. LPA(i-12:0/0:0) + Anteisopentacosanoyl-CoA => Coenzyme A + PA(i-12:0/a-25:0); catalyst: 1-acyl-sn-glycerol-3-phosphate acyltransferase epsilon (AGPAT5)
4. PA(i-12:0/a-25:0) + Cytidine triphosphate => CDP-DG(i-12:0/a-25:0) + Pyrophosphate; catalyst: Phosphatidate cytidylyltransferase 2 (CDS2); EC 2.7.7.41
5. CDP-DG(i-12:0/a-25:0) + Glycerol 3-phosphate => Cytidine monophosphate + PGP(i-12:0/a-25:0); catalyst: CDP-diacylglycerol--glycerol-3-phosphate 3-phosphatidyltransferase, mitochondrial (PGS1); EC 2.7.8.5
6. Water + PGP(i-12:0/a-25:0) => PG(i-12:0/a-25:0) + Phosphate; catalyst: Phosphatidylglycerophosphatase and protein-tyrosine phosphatase 1 (PTPMT1)
7. PG(i-12:0/a-25:0) + CDP-DG(i-21:0/i-18:0) => Cytidine monophosphate + CL(i-12:0/a-25:0/i-21:0/i-18:0); catalyst: Cardiolipin synthase (CRLS1)

Linked pathways:
Glycolysis via Dihydroxyacetone phosphate

Proteins:
Phosphatidate cytidylyltransferase 2 (CDS2, O95674); Cardiolipin synthase (CRLS1, Q9UJA2); CDP-diacylglycerol--glycerol-3-phosphate 3-phosphatidyltransferase, mitochondrial (PGS1, Q32NB8); Glycerol-3-phosphate acyltransferase 1, mitochondrial (GPAM, Q9HCL2); Glycerol-3-phosphate dehydrogenase [NAD(+)], cytoplasmic (GPD1, P21695); Phosphatidylglycerophosphatase and protein-tyrosine phosphatase 1 (PTPMT1, Q8WUK0); 1-acyl-sn-glycerol-3-phosphate acyltransferase epsilon (AGPAT5, Q9NUQ2)

Metabolites:
Anteisopentacosanoyl-CoA; CDP-DG(i-12:0/a-25:0); CDP-DG(i-21:0/i-18:0); CL(i-12:0/a-25:0/i-21:0/i-18:0); Coenzyme A; Cytidine monophosphate; Cytidine triphosphate; Dihydroxyacetone phosphate; Glycerol 3-phosphate; Hydrogen Ion; Isododecanoyl-CoA; LPA(i-12:0/0:0); NAD; NADH; PA(i-12:0/a-25:0); PG(i-12:0/a-25:0); PGP(i-12:0/a-25:0); Phosphate; Pyrophosphate; Water

References:
PMID 16678169, PMID 21173190, PMID 22409430, PMID 18238778, PMID 16460752, PMID 24549054, PMID 7772607, PMID 14702039, PMID 17974005